Phosphatidylcholine biosynthesis PC(14:0/14:1(9Z)) (PW002814)

Organism: Saccharomyces cerevisiae S288C
Source: YMDB

Reactions of these enzymes among the pathway's metabolites
1. PE(14:0/14:1(9Z)) + S-Adenosyl-L-methionine => PE-NMe(14:0/14:1(9Z)) + hydron + S-Adenosylhomocysteine; enzyme: Phosphatidylethanolamine N-methyltransferase (PEM1)
2. PE-NMe(14:0/14:1(9Z)) + S-Adenosylmethionine => PE-NMe2(14:0/14:1(9Z)) + S-Adenosylhomocysteine + Hydrogen Ion; enzyme: Methylene-fatty-acyl-phospholipid synthase (OPI3)
3. PE-NMe(14:0/14:1(9Z)) + S-Adenosyl-L-methionine => PE-NMe2(14:0/14:1(9Z)) + S-Adenosylhomocysteine + hydron; enzyme: Methylene-fatty-acyl-phospholipid synthase (OPI3)
4. PE(14:0/14:1(9Z)) + S-Adenosylmethionine => PE-NMe(14:0/14:1(9Z)) + Hydrogen Ion + S-Adenosylhomocysteine; enzyme: Phosphatidylethanolamine N-methyltransferase (PEM1)

Proteins
Phosphatidylethanolamine N-methyltransferase (PEM1, YGR157W, P05374); Methylene-fatty-acyl-phospholipid synthase (OPI3, YJR073C, P05375)

Metabolites
S-Adenosylhomocysteine; S-Adenosylmethionine; S-Adenosyl-L-methionine; hydron; PA(16:0/16:1(9Z)); PC(14:0/14:1(9Z))trimethyl(2-{[(2R)-2-[(9Z)-tetradec-9-enoyloxy]-3-(tetradecanoyloxy)propyl phosphonato]oxy}ethyl)azaniumC36H70NO8P; PE-NMe2(14:0/14:1(9Z)); PE-NMe(14:0/14:1(9Z)); PE(14:0/14:1(9Z))